# Inositol phosphate metabolism - Staphylococcus aureus subsp. aureus ST228/15532 (MRSA)
KEGG pathway sauk00562
Organism: Staphylococcus aureus subsp. aureus ST228/15532 (MRSA) (Prokaryotes > Bacteria > Bacilli > Staphylococcus)
The steps and any description are KEGG's general ones. This genome's genes are matched to them by orthology.
Class: Metabolism > Carbohydrate metabolism

Reactions
1D-myo-Inositol 3-phosphate => myo-Inositol. 1D-myo-Inositol 3-phosphate + H2O <=> myo-Inositol + Orthophosphate (R01187, EC 3.1.3.25). Catalysed by myo-inositol-1(or 4)-monophosphatase: SAI3T3_1007890, SAI3T3_1017060.
1-Phosphatidyl-D-myo-inositol => Inositol 1-phosphate. 1-Phosphatidyl-D-myo-inositol + H2O <=> Inositol 1-phosphate + 1,2-Diacyl-sn-glycerol (R03332, EC 4.6.1.13). Catalysed by 1-phosphatidylinositol phosphodiesterase: plc (SAI3T3_1000520).
Inositol 1-phosphate => myo-Inositol. Inositol 1-phosphate + H2O <=> myo-Inositol + Orthophosphate (R01185, EC 3.1.3.25). Catalysed by myo-inositol-1(or 4)-monophosphatase: SAI3T3_1007890, SAI3T3_1017060.
Glycerone phosphate => D-Glyceraldehyde 3-phosphate. D-Glyceraldehyde 3-phosphate <=> Glycerone phosphate (R01015, EC 5.3.1.1). Catalysed by triosephosphate isomerase (TIM): tpi (SAI3T3_1006090).
myo-Inositol 4-phosphate => myo-Inositol. myo-Inositol 4-phosphate + H2O <=> myo-Inositol + Orthophosphate (R01186, EC 3.1.3.25). Catalysed by myo-inositol-1(or 4)-monophosphatase: SAI3T3_1007890, SAI3T3_1017060.
